Biotin metabolism in Corynebacterium pseudotuberculosis 316
Subsystem of Path2Models BMID000000141585, a genome-scale metabolic model of Corynebacterium pseudotuberculosis 316. It holds 7 reactions and 7 genes.
The model assigns no subsystems; reactions are grouped by the KEGG pathway of their KEGG reaction, so a group may be only a fragment of its pathway. Arrows are two-way because the pipeline did not curate directions.

1. Biotinyl-5'-AMP:apo-[carboxylase] ligase (AMP-forming), EC 6.3.4.10, 6.3.4.11, 6.3.4.15, 6.3.4.9
   H(+) + AMP + Holo-[carboxylase] <-> biotinyl-5'-AMP + Apo-[carboxylase]  (intracellular)
   Genes: Cp316_0511

2. biotin:CoA ligase (AMP-forming), EC 6.2.1.11, 6.3.4.10, 6.3.4.11, 6.3.4.15, 6.3.4.9
   H(+) + ATP + biotin <-> diphosphate(3-) + biotinyl-5'-AMP  (intracellular)
   Genes: Cp316_0511

3. dethiobiotin:sulfur sulfurtransferase, EC 2.8.1.6
   2 H(+) + dethiobiotin(1-) + 2 S-adenosyl-L-methionine + 2 e(-) + a sulfur acceptor <-> biotin + 2 5'-deoxyadenosine + 2 L-methionine zwitterion  (intracellular)
   Genes: Cp316_0071 or Cp316_0939

4. 7,8-Diaminononanoate:carbon-dioxide cyclo-ligase, EC 6.3.3.3
   3 H(+) + dethiobiotin(1-) + ADP + phosphate <-> 7,8-diaminononanoate cation + CO(2) + ATP  (intracellular)
   Genes: Cp316_1018 or Cp316_1021

5. 6-Carboxyhexanoyl-CoA:L-alanine C-carboxyhexanoyltransferase (decarboxylating), EC 2.3.1.47
   H(+) + L-alanine zwitterion + pimeloyl-CoA(5-) <-> 8-amino-7-oxononanoic acid zwitterion + CoA + CO(2)  (intracellular)
   Genes: Cp316_1230

6. S-Adenosyl-L-methionine:8-amino-7-oxononanoate aminotransferase, EC 2.6.1.62
   8-amino-7-oxononanoic acid zwitterion + S-adenosyl-L-methionine <-> 7,8-diaminononanoate cation + S-adenosyl-4-methylthio-2-oxobutanoate  (intracellular)
   Genes: Cp316_1020

7. RXN-11484.c, EC 2.3.1.47
   8-amino-7-oxononanoic acid zwitterion + CO(2) + holo-[acyl-carrier protein] <-> Pimelyl-[acyl-carrier protein] + L-alanine zwitterion  (intracellular)
   Genes: Cp316_1230

Genes: Cp316_0511, Cp316_0071, Cp316_0939, Cp316_1018, Cp316_1021, Cp316_1020, Cp316_1230